Xylene degradation in Bacteroides vulgatus (strain ATCC 8482 / DSM 1447 / NCTC 11154)
Subsystem of Path2Models BMID000000140636, a genome-scale metabolic model of Bacteroides vulgatus (strain ATCC 8482 / DSM 1447 / NCTC 11154). It holds 4 reactions and 4 genes.
The model assigns no subsystems; reactions are grouped by the KEGG pathway of their KEGG reaction, so a group may be only a fragment of its pathway. Arrows are two-way because the pipeline did not curate directions.

- pyruvate + propanal ⇌ 4-hydroxy-2-oxohexanoate in the intracellular. R05298 (EC 4.1.3.-, 4.1.3.39), encoded by BVU_RS13385 or BVU_RS20230. KEGG R05298.
- 2-Hydroxy-cis-hex-2,4-dienoate + H2O ⇌ 4-hydroxy-2-oxohexanoate in the intracellular. R05297 (EC 4.2.1.132, 4.2.1.80), no gene assigned. KEGG R05297, R05864.
- H(+) + NADH(2-) + acetyl-CoA(4-) ⇌ CoA + acetaldehyde + NAD(+) in the intracellular. acetaldehyde:NAD+ oxidoreductase (CoA-acetylating) (EC 1.2.1.10), encoded by MetaCyc_GH96_1786_MONOMER. KEGG R00228.
- pyruvate + acetaldehyde ⇌ 4-hydroxy-2-oxopentanoate in the intracellular. 4-hydroxy-2-oxopentanoate pyruvate-lyase (acetaldehyde-forming) (EC 4.1.3.39), encoded by BVU_RS13385 or BVU_RS20230 or MetaCyc_GH96_4026_MONOMER. KEGG R00750.